One subsystem of AGORA2 Bacillus cereus AH1134, a genome-scale metabolic model of Bacillus cereus AH1134, version 2.01: 15 reactions and 30 genes.

1. Allulose 6-phosphate epimerase, EC 5.1.3, 5.1.3.-
   Allulose 6-phosphate ⇌ D-Fructose 6-phosphate  (cytosol)
   Genes: BCAH1134_RS14430

2. ADP:D-fructose-6-phosphate 1-phosphotransferase
   ADP + D-Fructose 6-phosphate ⇌ AMP + D-Fructose 1,6-bisphosphate + H+  (cytosol)
   Genes: BCAH1134_RS01705 or WP_001132864.1

3. ITP:D-fructose-6-phosphate 1-phosphotransferase
   D-Fructose 6-phosphate + ITP(3-) ⇌ D-Fructose 1,6-bisphosphate + H+ + IDP(3-)  (cytosol)
   Genes: WP_000148218.1 or BCAH1134_RS27015 or BCAH1134_RS27020

4. Mannose-6-Phosphate Isomerase, EC 5.3.1.8
   D-Mannose 6-phosphate ⇌ D-Fructose 6-phosphate  (cytosol)
   Genes: BCAH1134_RS21925 or BCAH1134_RS29090
   KEGG R01819; MetaNetX MNXR101382

5. UTP:D-Fructose-6-Phosphate 1-Phosphotransferase
   D-Fructose 6-phosphate + UTP → D-Fructose 1,6-bisphosphate + H+ + UDP  (cytosol)
   Genes: BCAH1134_RS27020 or WP_000148218.1 or BCAH1134_RS27015
   MetaNetX MNXR105312

6. D-Fructose 1-Phosphate D-Glyceraldehyde-3-Phosphate-Lyase, EC 4.1.2.13
   D-Fructose 1-phosphate ⇌ Dihydroxyacetone phosphate + D-Glyceraldehyde  (cytosol)
   Genes: BCAH1134_RS14820
   Rhea 30854; KEGG R02568; MetaNetX MNXR99460

7. Triokinase, EC 2.7.1.28
   ATP + D-Glyceraldehyde → ADP + Glyceraldehyde 3-phosphate + H+  (cytosol)
   Genes: WP_000869583.1 or BCAH1134_RS05265 or BCAH1134_RS23120 or BCAH1134_RS02340 or BCAH1134_RS24715 or BCAH1134_RS21690 or BCAH1134_RS00075
   KEGG R01059; MetaNetX MNXR104940

8. Fructose-2, 6-Bisphosphate 2-Phosphatase, EC 3.1.3.46
   beta-D-fructofuranose 2,6-bisphosphate(4-) + H2O → D-Fructose 6-phosphate + phosphate  (cytosol)
   Genes: WP_000278477.1 or BCAH1134_RS09030 or BCAH1134_RS19050
   KEGG R02731; MetaNetX MNXR99466

9. Fucokinase, EC 2.7.1.52
   ATP + L-fucose → ADP + L-Fucose 1-phosphate + H+  (cytosol)
   Genes: BCAH1134_RS06065 or WP_000640830.1
   MetaNetX MNXR99595

10. mannose-1-phosphate guanylyltransferase, EC 2.7.7.13
   GTP + H+ + D-Mannose 1-phosphate → GDP-alpha-D-mannose(2-) + Diphosphate  (cytosol)
   Genes: BCAH1134_RS19910 or BCAH1134_RS19910
   Rhea 15232; KEGG R00885; MetaNetX MNXR101375

11. Phosphomannomutase, EC 5.4.2.8
   D-Mannose 1-phosphate ⇌ D-Mannose 6-phosphate  (cytosol)
   Genes: BCAH1134_RS19910
   Rhea 11143; KEGG R01818; MetaNetX MNXR101729

12. salicylaldehyde:NAD+ oxidoreductase
   H2O + NAD+ + Salicylaldehyde ⇌ 2 H+ + NADH + Salicylic acid, o-Hydroxybenzoic acid  (cytosol)
   Genes: BCAH1134_RS21080 or WP_000726548.1 or BCAH1134_RS26845 or WP_000414846.1

13. xylose isomerase, EC 5.3.1.5
   D-glucose ⇌ D-Fructose  (cytosol)
   Genes: BCAH1134_RS12735 or WP_000103659.1
   MetaNetX MNXR93649

14. Hexokinase (D-Fructose:ATP), EC 2.7.1.1, 2.7.1.4
   ATP + D-Fructose → ADP + D-Fructose 6-phosphate + H+  (cytosol)
   Genes: WP_001246642.1 or BCAH1134_RS02280
   KEGG R00867; MetaNetX MNXR100614

15. UTP:D-Tagatose 6-phosphate 1-phosphotransferase
   D-Tagatose 6-phosphate + UTP ⇌ H+ + D-Tagatose 1,6-biphosphate + UDP  (cytosol)
   Genes: BCAH1134_RS27020 or WP_000148218.1 or BCAH1134_RS27015

Genes: BCAH1134_RS01705, WP_001132864.1, BCAH1134_RS14430, BCAH1134_RS14820, WP_000278477.1, BCAH1134_RS09030, BCAH1134_RS19050, BCAH1134_RS06065, WP_000640830.1, WP_001246642.1, BCAH1134_RS02280, WP_000148218.1, BCAH1134_RS27015, BCAH1134_RS27020, BCAH1134_RS19910, BCAH1134_RS21925, BCAH1134_RS29090, BCAH1134_RS21080, WP_000726548.1, BCAH1134_RS26845, WP_000414846.1, WP_000869583.1, BCAH1134_RS05265, BCAH1134_RS23120, BCAH1134_RS02340, BCAH1134_RS24715, BCAH1134_RS21690, BCAH1134_RS00075, BCAH1134_RS12735, WP_000103659.1

Subsystem: Fructose and mannose metabolism